Starch and sucrose metabolism - Mucilaginibacter sp. 21P
KEGG pathway mug00500
Organism: Mucilaginibacter sp. 21P (Prokaryotes > Bacteria > Bacteroidota > Mucilaginibacter)
Genes are placed on KEGG's reference pathway by orthology. The organism may not use every step.
Only part of this genome's gene assignments is listed here.
Class: Metabolism > Carbohydrate metabolism

## Trehalose biosynthesis, D-glucose-1P => trehalose (module M00565, complete in this genome)
1. D-Glucose 1-phosphate => ADP-glucose. Reaction R00948.
2. ADP-glucose => Amylose. ADP-glucose + Amylose <=> ADP + Amylose (R02421, EC 2.4.1.21). Catalysed by starch synthase: INP83_04605.
3. Amylose => Starch. Reaction R02110.
4. Starch => Maltodextrin. Starch + n H2O <=> (n+1) Maltodextrin (R11261, EC 3.2.1.68). Catalysed by isoamylase: glgX (INP83_15615).
5. Maltodextrin <=> 1-alpha-D-[(1->4)-alpha-D-Glucosyl](n-1)-alpha-D-glucopyranoside (R01824, EC 5.4.99.15). Catalysed by (1->4)-alpha-D-glucan 1-alpha-D-glucosylmutase: treY (INP83_15625).
6. 1-alpha-D-[(1->4)-alpha-D-Glucosyl](n-1)-alpha-D-glucopyranoside => alpha,alpha-Trehalose. 1-alpha-D-[(1->4)-alpha-D-Glucosyl](n-1)-alpha-D-glucopyranoside + H2O <=> alpha,alpha-Trehalose + Maltodextrin (R11256, EC 3.2.1.141). Catalysed by maltooligosyltrehalose trehalohydrolase: treZ (INP83_15620).

## Further reactions
- D-Glucose 1-phosphate => CDP-glucose. CTP + D-Glucose 1-phosphate <=> Diphosphate + CDP-glucose (R00956, EC 2.7.7.33). Catalysed by glucose-1-phosphate cytidylyltransferase: rfbF (INP83_17425).
- D-Glucose 6-phosphate <=> D-Fructose 6-phosphate (R00771, EC 5.3.1.9). Catalysed by glucose-6-phosphate isomerase: pgi (INP83_00870).
- UDP-glucose + D-Glucose 6-phosphate => alpha,alpha'-Trehalose 6-phosphate. UDP-glucose + alpha-D-Glucose 6-phosphate <=> UDP + alpha,alpha'-Trehalose 6-phosphate (R02737, EC 2.4.1.15). Catalysed by trehalose 6-phosphate synthase/phosphatase: INP83_06635.
- alpha,alpha'-Trehalose 6-phosphate => alpha,alpha-Trehalose. alpha,alpha'-Trehalose 6-phosphate + H2O <=> alpha,alpha-Trehalose + Orthophosphate (R02778, EC 3.1.3.12). Catalysed by trehalose 6-phosphate synthase/phosphatase: INP83_06635.
- D-Fructose => D-Fructose 6-phosphate. ATP + D-Fructose <=> ADP + D-Fructose 6-phosphate (R00760, EC 2.7.1.4). Catalysed by fructokinase: INP83_20740.

## Modules complete in this genome
- Trehalose biosynthesis, D-glucose-1P => trehalose (M00565)
- Glycogen biosynthesis, glucose-1P => glycogen/starch (M00854)
